Cardiolipin Biosynthesis CL(16:0/14:0/16:0/16:1(9Z)) (SMP0205676)

Organism: Homo sapiens
Category: Metabolite Pathway / Metabolic

Reactions among these elements
1. Dihydroxyacetone phosphate + NADH => Glycerol 3-phosphate + NAD; enzyme: Glycerol-3-phosphate dehydrogenase [NAD(+)], cytoplasmic (GPD1)

Proteins
Glycerol-3-phosphate dehydrogenase [NAD(+)], cytoplasmic (GPD1, P21695); 1-Acyl-sn-glycerol-3-phosphate acyltransferase epsilon (AGPAT5, Q9NUQ2); Phosphatidate cytidylyltransferase 2 (CDS2, O95674); CDP-diacylglycerol--glycerol-3-phosphate 3-phosphatidyltransferase, mitochondrial (PGS1, Q32NB8); Phosphatidylglycerophosphatase and protein-tyrosine phosphatase 1 (PTPMT1, Q8WUK0); Cardiolipin synthase (CRLS1, Q9UJA2); Glycerol-3-phosphate acyltransferase

Genes in the diagram
GPAM

Metabolites
CDP-DG(16:0/14:0); CDP-DG(16:0/16:1(9Z)); CL(16:0/14:0/16:0/16:1(9Z)); Coenzyme A; Cytidine monophosphate; Cytidine triphosphate; Dihydroxyacetone phosphate; Glycerol 3-phosphate; Hydrogen Ion; LysoPA(16:0/0:0); NAD; NADH; PA(16:0/14:0); PG(16:0/16:0); PGP(16:0/14:0); Phosphate; Pyrophosphate; Tetradecanoyl-CoA ; Water

Summary
Cardiolipin (CL) is an important component of the inner mitochondrial membrane where it constitutes about 20% of the total lipid composition. It is essential for the optimal function of numerous enzymes that are involved in mitochondrial energy metabolism (Wikipedia). Cardiolipin biosynthesis occurs mainly in the mitochondria, but there also exists an alternative synthesis route for CDP-diacylglycerol that takes place in the endoplasmic reticulum. This second route may supplement this pathway. All membrane-localized enzymes are coloured dark green in the image. First, dihydroxyacetone phosphate (or glycerone phosphate) from glycolysis is used by the cytosolic enzyme glycerol-3-phosphate dehydrogenase [NAD(+)] to synthesize sn-glycerol 3-phosphate. Second, the mitochondrial outer membrane enzyme glycerol-3-phosphate acyltransferase esterifies an acyl-group to the sn-1 position of sn-glycerol 3-phosphate to form 1-acyl-sn-glycerol 3-phosphate (lysophosphatidic acid or LPA). Third, the enzyme 1-acyl-sn-glycerol-3-phosphate acyltransferase converts LPA into phosphatidic acid (PA or 1,2-diacyl-sn-glycerol 3-phosphate) by esterifying an acyl-group to the sn-2 position of the glycerol backbone. PA is then transferred to the inner mitochondrial membrane to continue cardiolipin synthesis. Fourth, magnesium-dependent phosphatidate cytidylyltransferase catalyzes the conversion of PA into CDP-diacylglycerol. Fifth, CDP-diacylglycerol--glycerol-3-phosphate 3-phosphatidyltransferase synthesizes phosphatidylglycerophosphate (PGP). Sixth, phosphatidylglycerophosphatase and protein-tyrosine phosphatase dephosphorylates PGP to form phosphatidylglycerol (PG). Last, cardiolipin synthase catalyzes the synthesis of cardiolipin by transferring a phosphatidyl group from a second CDP-diacylglycerol to PG. It requires a divalent metal cation cofactor.

References
PMID 16678169, PMID 21173190, PMID 22409430, PMID 18238778, PMID 24549054, PMID 7772607, PMID 14702039, PMID 17974005